Organism: Escherichia coli
Category: Metabolite Pathway / Metabolic

Description:
Phospholipids are membrane components in E. coli. The major phospholipids of E. coli are phosphatidylethanolamine, phosphatidylglycerol, and cardiolipin. All phospholipids contain sn-glycerol-3-phosphate esterified with fatty acids at the sn-1 and sn-2 positions. The reaction starts from a glycerone phosphate (dihydroxyacetone phosphate) produced in glycolysis. The glycerone phosphate is transformed into an sn-glycerol 3-phosphate (glycerol 3 phosphate) by NADPH-driven glycerol-3-phosphate dehydrogenase. sn-Glycerol 3-phosphate is transformed to a 1-acyl-sn-glycerol 3-phosphate (lysophosphatidic acid). This can be achieved by an sn-glycerol-3-phosphate acyltransferase that interacts either with a long-chain acyl-CoA or with an acyl-[acp]. The 1-acyl-sn-glycerol 3-phosphate is transformed into a 1,2-diacyl-sn-glycerol 3-phosphate (phosphatidic acid) through a 1-acylglycerol-3-phosphate O-acyltransferase. This compound is then converted into a CPD-diacylglycerol through a CTP phosphatidate cytididyltransferase. CPD-diacylglycerol can be transformed either into an L-1-phosphatidylserine or an L-1-phosphatidylglycerol-phosphate through a phosphatidylserine synthase or a phosphatidylglycerophosphate synthase, respectively. The L-1-phosphatidylserine transforms into L-1-phosphatidylethanolamine through a phosphatidylserine decarboxylase. On the other hand, L-1-phosphatidylglycerol-phosphate gets transformed into an L-1-phosphatidyl-glycerol through a phosphatidylglycerophosphatase. These 2 products combine to produce a cardiolipin and an ethanolamine. The L-1 phosphatidyl-glycerol can also interact with cardiolipin synthase resulting in a glycerol and a cardiolipin.

Proteins:
1-acyl-sn-glycerol-3-phosphate acyltransferase (plsC, P26647); Glycerol-3-phosphate dehydrogenase [NAD(P)+] (gpsA, P0A6S7); Phosphatidylglycerophosphatase A (pgpA, P18200); CDP-diacylglycerol--serine O-phosphatidyltransferase (pssA, P23830); Acyl carrier protein (acpP, P0A6A8); Glycerol-3-phosphate acyltransferase (plsB, P0A7A7); CDP-diacylglycerol--glycerol-3-phosphate 3-phosphatidyltransferase (pgsA, P0ABF8); cardiolipin synthase c (clsC, P75919); Phosphatidate cytidylyltransferase (cdsA, P0ABG1); Phosphatidylserine decarboxylase proenzyme (psd, P0A8K1); Phosphatidylglycerophosphatase B (pgpB, P0A924)

Metabolites:
CDP-DG(19:1(9Z)/18:1(9Z)); CL(15:0cyclo/15:0cyclo/14:0/19:0cycv8c); Carbon dioxide; Coenzyme A; Cytidine monophosphate; Cytidine triphosphate; DG(19:1(9Z)/18:1(9Z)/0:0); Dihydroxyacetone phosphate; Ethanolamine; Glycerol 3-phosphate; Hydrogen Ion; L-Serine; LPA(18:1(9Z)/0:0); NADP; NADPH; Octadecenoyl-CoA (N-C18:1CoA); PE(19:iso/15:0cyclo); PG(15:0/14:0(3-OH)); PGP(14:0/14:0); PGP(18:1(9Z)/18:1(9Z)); PS(19:iso/15:0cyclo); PS(19:iso/18:1(9Z)); Phosphate; Pyrophosphate; Stearoyl-CoA; Water

Reactions:
1. Water + PGP(14:0/14:0) => PG(15:0/14:0(3-OH)) + Phosphate; catalyst: phosphatidylglycerophosphatase (pgpB, pgpA)
2. PS(19:iso/15:0cyclo) + Hydrogen Ion => PE(19:iso/15:0cyclo) + Carbon dioxide; catalyst: Phosphatidylserine decarboxylase proenzyme (psd)
3. PE(19:iso/15:0cyclo) + PG(15:0/14:0(3-OH)) => Ethanolamine + CL(15:0cyclo/15:0cyclo/14:0/19:0cycv8c); catalyst: cardiolipin synthase c (clsC)
4. Dihydroxyacetone phosphate + Hydrogen Ion + NADPH => NADP + Glycerol 3-phosphate; catalyst: glycerol-3-phosphate dehydrogenase (aerobic) (gpsA); EC 1.1.1.94
5. Acyl carrier protein (acpP) + Glycerol 3-phosphate => Acyl carrier protein (acpP) + LPA(18:1(9Z)/0:0); catalyst: Glycerol-3-phosphate acyltransferase (plsB)
6. LPA(18:1(9Z)/0:0) + Stearoyl-CoA => Coenzyme A + DG(19:1(9Z)/18:1(9Z)/0:0); catalyst: 1-acyl-sn-glycerol-3-phosphate acyltransferase (plsC)
7. Cytidine triphosphate + Hydrogen Ion + DG(19:1(9Z)/18:1(9Z)/0:0) => CDP-DG(19:1(9Z)/18:1(9Z)) + Pyrophosphate; catalyst: Phosphatidate cytidylyltransferase (cdsA)
8. CDP-DG(19:1(9Z)/18:1(9Z)) + Glycerol 3-phosphate => Cytidine monophosphate + Hydrogen Ion + PGP(18:1(9Z)/18:1(9Z)); catalyst: CDP-diacylglycerol--glycerol-3-phosphate 3-phosphatidyltransferase (pgsA)
9. CDP-DG(19:1(9Z)/18:1(9Z)) + L-Serine => Cytidine monophosphate + Hydrogen Ion + PS(19:iso/18:1(9Z)); catalyst: CDP-diacylglycerol--serine O-phosphatidyltransferase (pssA)
10. Acyl carrier protein (acpP) + LPA(18:1(9Z)/0:0) => Acyl carrier protein (acpP) + DG(19:1(9Z)/18:1(9Z)/0:0); catalyst: 1-acyl-sn-glycerol-3-phosphate acyltransferase (plsC)
11. Octadecenoyl-CoA (N-C18:1CoA) + Glycerol 3-phosphate => Coenzyme A + LPA(18:1(9Z)/0:0); catalyst: Glycerol-3-phosphate acyltransferase (plsB)

Linked pathways:
glycolysis and pyruvate dehydrogenase (SMP00807)

References:
PMID 26443744, PMID 8041620, PMID 9278503, PMID 16738553, PMID 10074094, PMID 6251087, PMID 6997313, PMID 1557036, PMID 2995358, PMID 2002065, PMID 9205837, PMID 3042771, PMID 7610040, PMID 3003065, PMID 8195097, PMID 9097040, PMID 2846511, PMID 8940025

Pathway: Phospholipid Biosynthesis CL(15:0cycw5/15:0cycw5/14:0/19:0cycw7) (SMP0001078, PW001062)